One subsystem of . (ModelSEED/MicrobiomeNotebooks), a genome-scale metabolic model of Clostridium sporogenes ATCC 15579: 11 reactions and 13 genes.
The model file names no subsystems; reactions are grouped by the subsystem or pathway that their identifiers have in BiGG, VMH, KEGG or MetaCyc, so a group may be only a fragment of its pathway.

reaction | equation | compartment | EC | gene rule | PMID
5-Amino-2-oxopentanoate:2-oxoglutarate aminotransferase | 2-Oxoglutarate + L-histidinol-phosphate <-> L-Glutamate + imidazole acetol-phosphate | cytosol | 2.6.1.9 | IBJDOL_08480 | -
1-(5-phospho-D-ribosyl)-ATP:diphosphate phospho-alpha-D-ribosyl-transferase | ATP + PRPP -> PPi + H+ + Phosphoribosyl-ATP | cytosol | 2.4.2.17 | IBJDOL_08455 or IBJDOL_08450 or IBJDOL_08455 | -
Phosphoribosyl-ATP pyrophosphohydrolase | H2O + Phosphoribosyl-ATP -> PPi + 2 H+ + Phosphoribosyl-AMP | cytosol | 3.6.1.31 | IBJDOL_08495 | -
1-(5-phospho-D-ribosyl)-AMP 1,6-hydrolase | H2O + Phosphoribosyl-AMP <-> phosphoribosylformiminoaicar-phosphate | cytosol | 3.5.4.19 | IBJDOL_08490 | -
N-(5'-Phospho-D-ribosylformimino)-5-amino-1- (5''-phospho-D-ribosyl)-4-imidazolecarboxamide ketol-isomerase | H+ + phosphoribosylformiminoaicar-phosphate <-> phosphoribulosylformimino-AICAR-phosphate | cytosol | 5.3.1.16 | IBJDOL_08475 | -
Imidazole-glycerol-3-phosphate synthase | L-Glutamine + phosphoribulosylformimino-AICAR-phosphate -> L-Glutamate + 2 H+ + D-erythro-imidazol-glycerol-phosphate + AICAR | cytosol | 2.4.2.-, 4.1.3.-, 4.3.2.10 | IBJDOL_08485 and IBJDOL_08470 and IBJDOL_08485 | -
D-erythro-1-(Imidazol-4-yl)glycerol 3-phosphate hydro-lyase | D-erythro-imidazol-glycerol-phosphate -> H2O + imidazole acetol-phosphate | cytosol | 4.2.1.19 | IBJDOL_08465 | -
L-Histidinol-phosphate phosphohydrolase | H2O + L-histidinol-phosphate -> Phosphate + L-Histidinol | cytosol | 3.1.3.15 | IBJDOL_12925 or IBJDOL_18700 | -
L-Histidinol:NAD+ oxidoreductase | NAD + L-Histidinol <-> NADH + H+ + L-Histidinal | cytosol | 1.1.1.23 | IBJDOL_08460 | -
L-Histidinal:NAD+ oxidoreductase | H2O + NAD + L-Histidinal -> NADH + 2 H+ + L-Histidine | cytosol | 1.1.1.23 | IBJDOL_08460 | -
Imidazole acetaldehyde:NAD+ oxidoreductase | H2O + NAD + Imidazole acetaldehyde -> NADH + 2 H+ + 4-Imidazoleacetate | cytosol | 1.2.1.3 | IBJDOL_05915 | -

Subsystem: Histidine metabolism